Aminobenzoate degradation in Gardnerella vaginalis
Subsystem of 2702.436 (emmamglass/bacterialvaginosis_interactions), a genome-scale metabolic model of Gardnerella vaginalis. It holds 3 reactions and 3 genes.
The model file names no subsystems; reactions are grouped by the subsystem or pathway that their identifiers have in BiGG, VMH, KEGG or MetaCyc, so a group may be only a fragment of its pathway.
The model names genes by KEGG entries, such as lagg:B0E33_10030. These are probably homologs, not this organism's own genes.

1. Acylamide aminohydrolase (rxn03869_c), EC 3.5.1.4
   Benzamide + H2O → Benzoate + NH3  (cytosol)
   Genes: lagg:B0E33_10030 or vei:Veis_0353

2. nitrosobenzene:NADP+ oxidoreductase (rxn31962_c), EC 1.7.1.-
   Nitrobenzol + NADPH + H+ ⇌ Nitrosobenzene + H2O + NADP  (cytosol)
   Genes: ag:AAK26512

3. hydroxylaminobenzene:NADP+ oxidoreductase (rxn32220_c), EC 1.7.1.-
   NADPH + H+ + Nitrosobenzene ⇌ N-Hydroxyarylamine + NADP  (cytosol)
   Genes: ag:AAK26512

Genes: lagg:B0E33_10030, vei:Veis_0353, ag:AAK26512